Transport in Pseudomonas luteola
Subsystem of 47886.11 (emmamglass/ProbioticsAndWomensHealth), a genome-scale metabolic model of Pseudomonas luteola. It holds 39 reactions.
The model file names no subsystems; reactions are grouped by the subsystem or pathway that their identifiers have in BiGG, VMH, KEGG or MetaCyc, so a group may be only a fragment of its pathway.

reaction | equation | compartment | EC | gene rule | PMID
Cotransport of L-methionine and H+ | 2 L-Methionine [extracellular] + 2 H+ [extracellular] ⇌ 2 L-Methionine [cytosol] + 2 H+ [cytosol] | several | - | - | -
Nonpolar-Amino-Acid-Transporting Atpase | H2O [extracellular] + L-Tryptophan [extracellular] + ATP [cytosol] → ADP [cytosol] + Phosphate [cytosol] + L-Tryptophan [cytosol] + H+ [cytosol] | several | 3.6.3.22 | - | -
cytidine transport via diffusion (extracellular to periplasm) | Cytidine [extracellular] ⇌ Cytidine [cytosol] | several | - | - | -
Mg2+-Importing Atpase | Mg [extracellular] + H2O [extracellular] + ATP [cytosol] → ADP [cytosol] + Phosphate [cytosol] + H+ [cytosol] + Mg [cytosol] | several | 3.6.3.2, 7.2.2.m | - | -
adenosine transport via diffusion (extracellular to periplasm) | Adenosine [extracellular] ⇌ Adenosine [cytosol] | several | - | - | -
Chloride/Proton Antiport | 2 Cl- [extracellular] + H+ [extracellular] ⇌ H+ [cytosol] + 2 Cl- [cytosol] | several | - | - | -
Light_rxn_2 | 3 Phosphate [extracellular] + 3 ADP [cytosol] + 14 H+ [extracellular] ⇌ 3 H2O [cytosol] + 3 ATP [cytosol] + 11 H+ [cytosol] | several | - | - | -
TRANS-RXN-227.cm | Citrulline [extracellular] ⇌ Citrulline [cytosol] | several | - | - | -
ATP phosphohydrolase (polar-amino-acid-importing) | L-Tyrosine [extracellular] + H2O [extracellular] + ATP [cytosol] → ADP [cytosol] + Phosphate [cytosol] + H+ [cytosol] + L-Tyrosine [cytosol] | several | 3.6.3.21 | - | -
Light_rxn_1 | 2 NADPH [cytosol] + O2 [cytosol] + 14 H+ [cytosol] → 2 H2O [extracellular] + 2 NADP [cytosol] + 12 H+ [extracellular] | several | - | - | -
manganese transport in via permease (no H+) | Mn2+ [extracellular] ⇌ Mn2+ [cytosol] | several | - | - | -
sulfate transport via sodium symport | Sulfate [extracellular] + 2 Na+ [extracellular] ⇌ Sulfate [cytosol] + 2 Na+ [cytosol] | several | - | - | -
Nicotinamide Transport | Nicotinamide [extracellular] ⇌ Nicotinamide [cytosol] | several | - | - | -
Cobalt (Co+2) ABC transporter (periplasm) | H2O [extracellular] + ATP [cytosol] + Co2+ [extracellular] ⇌ ADP [cytosol] + Phosphate [cytosol] + H+ [cytosol] + Co2+ [cytosol] | several | - | - | -
Nonpolar-Amino-Acid-Transporting Atpase | L-Proline [extracellular] + H2O [extracellular] + ATP [cytosol] → ADP [cytosol] + Phosphate [cytosol] + H+ [cytosol] + L-Proline [cytosol] | several | 3.6.3.22 | - | -
Pantothenate transport via diffusion (extracellular to periplasm) | PAN [extracellular] ⇌ PAN [cytosol] | several | - | - | -
Biotin ABC transporter | BIOT [extracellular] + H2O [extracellular] + ATP [cytosol] → ADP [cytosol] + Phosphate [cytosol] + H+ [cytosol] + BIOT [cytosol] | several | - | - | -
Folate Transport (Plasma Membrane) | Folate [extracellular] ⇌ Folate [cytosol] | several | - | - | -
Cotransport of L-leucine and H+ | 2 H+ [extracellular] + 2 L-Leucine [extracellular] ⇌ 2 H+ [cytosol] + 2 L-Leucine [cytosol] | several | - | - | -
Cotransport of L-phenylalanine and H+ | 2 L-Phenylalanine [extracellular] + 2 H+ [extracellular] ⇌ 2 L-Phenylalanine [cytosol] + 2 H+ [cytosol] | several | - | - | -
Cotransport of L-histidine and H+ | 2 H+ [extracellular] + 2 L-Histidine [extracellular] ⇌ 2 H+ [cytosol] + 2 L-Histidine [cytosol] | several | - | - | -
Thiamine transport via diffusion (extracellular to periplasm) | Thiamin [extracellular] ⇌ Thiamin [cytosol] | several | - | - | -
Riboflavin permease | Riboflavin [extracellular] ⇌ Riboflavin [cytosol] | several | - | - | -
calcium efflux  via ABC system | H2O [extracellular] + ATP [cytosol] + Ca2+ [extracellular] ⇌ ADP [cytosol] + Phosphate [cytosol] + Ca2+ [cytosol] + H+ [cytosol] | several | 3.6.3.-, 3.6.3.8, 7.2.2.h | - | -
Pyridoxine active transporter | H2O [cytosol] + ATP [cytosol] + Pyridoxol [extracellular] → ADP [cytosol] + Phosphate [cytosol] + H+ [cytosol] + Pyridoxol [cytosol] | several | - | - | -
L-Valine Transport In Via Sodium Symport | L-Valine [extracellular] + Na+ [extracellular] ⇌ L-Valine [cytosol] + Na+ [cytosol] | several | - | - | -
L-threonine  via sodium symport (periplasm) | L-Threonine [extracellular] + Na+ [extracellular] ⇌ L-Threonine [cytosol] + Na+ [cytosol] | several | - | - | -
glucose transport via diffusion (extracellular to periplasm) | D-Glucose [extracellular] ⇌ D-Glucose [cytosol] | several | - | - | -
Phosphate Transport In/Out Via Three Na+ Symporter | Phosphate [extracellular] + 3 Na+ [extracellular] ⇌ Phosphate [cytosol] + 3 Na+ [cytosol] | several | 2.A.58.-.- | - | -
Asparagine/Na+ symporter | L-Asparagine [extracellular] + Na+ [extracellular] ⇌ L-Asparagine [cytosol] + Na+ [cytosol] | several | - | - | -
Cotransport of L-alanine and H+ | 2 L-Alanine [extracellular] + 2 H+ [extracellular] ⇌ 2 L-Alanine [cytosol] + 2 H+ [cytosol] | several | - | - | -
L-lysine transport via diffusion (extracellular to periplasm) | L-Lysine [extracellular] ⇌ L-Lysine [cytosol] | several | - | - | -
Cotransport of L-glycine and H+ | 2 Glycine [extracellular] + 2 H+ [extracellular] ⇌ 2 Glycine [cytosol] + 2 H+ [cytosol] | several | - | - | -
sodium independent glutamine/arginine exchange | L-Arginine [extracellular] + L-Glutamine [extracellular] ⇌ L-Arginine [cytosol] + L-Glutamine [cytosol] | several | - | - | -
L-Isoleucine Transport In Via Sodium Symport | L-Isoleucine [extracellular] + Na+ [extracellular] ⇌ L-Isoleucine [cytosol] + Na+ [cytosol] | several | - | - | -
TRANS-RXN-122.cp | L-Glutamate [extracellular] + 2 Na+ [extracellular] ⇌ L-Glutamate [cytosol] + 2 Na+ [cytosol] | several | - | - | -
Cotransport of L-serine and H+ | 2 L-Serine [extracellular] + 2 H+ [extracellular] ⇌ 2 L-Serine [cytosol] + 2 H+ [cytosol] | several | - | - | -
Cotransport of L-cysteine and H+ | 2 H+ [extracellular] + 2 L-Cysteine [extracellular] ⇌ 2 H+ [cytosol] + 2 L-Cysteine [cytosol] | several | - | - | -
Aspartate:Na+ symporter | L-Aspartate [extracellular] + Na+ [extracellular] ⇌ L-Aspartate [cytosol] + Na+ [cytosol] | several | - | - | -